Lactobacillus plantarum EGD-AQ4 (Tjmoutinho/Lactobacillus): Lysine biosynthesis
Organism: Lactiplantibacillus plantarum EGD-AQ4
7 reactions and 4 genes.
The model file names no subsystems; reactions are grouped by the subsystem or pathway that their identifiers have in BiGG, VMH, KEGG or MetaCyc, so a group may be only a fragment of its pathway.

- H2O + N-acetyl-LL-2,6-diaminopimelate ⇌ Acetate + LL-2,6-Diaminopimelate in the cytosol. N6-Acetyl-LL-2,6-diaminoheptanedioate amidohydrolase (EC 3.5.1.47), encoded by 1382301_._3_._peg_._1545.
- LL-2,6-Diaminopimelate ⇌ meso-2,6-Diaminopimelate in the cytosol. LL-2,6-Diaminoheptanedioate 2-epimerase (EC 5.1.1.7), encoded by 1382301_._3_._peg_._2573.
- H+ + meso-2,6-Diaminopimelate ⇌ CO2 + L-Lysine in the cytosol. meso-2,6-diaminoheptanedioate carboxy-lyase (L-lysine-forming) (EC 4.1.1.20), encoded by 1382301_._3_._peg_._357.
- ATP + meso-2,6-Diaminopimelate + UDP-N-acetylmuramoyl-L-alanyl-D-glutamate → ADP + Phosphate + H+ + UDP-N-acetylmuramoyl-L-alanyl-D-gamma-glutamyl-meso-2-6-diaminopimelate in the cytosol. UDP-N-acetylmuramoyl-L-alanyl-D-glutamate:(L)-meso-2,6-diaminoheptanedioate gamma-ligase (ADP-forming) (EC 6.3.2.13), no gene assigned.
- ATP + Ala-Ala + UDP-N-acetylmuramoyl-L-alanyl-D-gamma-glutamyl-meso-2-6-diaminopimelate → ADP + Phosphate + H+ + UDP-N-acetylmuramoyl-L-alanyl-D-glutamyl-6-carboxy-L-lysyl-D-alanyl- D-alanine in the cytosol. UDP-N-acetylmuramoyl-L-alanyl-D-glutamyl-meso-2,6-diaminoheptanedioate:D-alanyl-D-alanine ligase(ADP-forming) (EC 6.3.2.10, 6.3.2.15), no gene assigned.
- L-2-Amino-6-oxopimelate → H2O + H+ + tetrahydrodipicolinate in the cytosol. rxn03012 (EC 3.5.99.-), no gene assigned.
- H2O + Acetyl-CoA + tetrahydrodipicolinate ⇌ CoA + L-2-Acetamido-6-oxopimelate in the cytosol. Acetyl-CoA:L-2,3,4,5-tetrahydrodipicolinate N2-acetyltransferase (EC 2.3.1.89), encoded by 1382301_._3_._peg_._1546.

Genes: 1382301_._3_._peg_._1546, 1382301_._3_._peg_._2573, 1382301_._3_._peg_._1545, 1382301_._3_._peg_._357